Pathway: beta-Lactam resistance - Bacillus cereus F837/76
KEGG pathway bcf01501
Organism: Bacillus cereus F837/76 (Prokaryotes > Bacteria > Bacilli > Bacillus)
The steps and any description are KEGG's general ones. This genome's genes are matched to them by orthology.
Class: Human Diseases > Drug resistance: antimicrobial

Interactions and regulation (reference wiring, genes placed by orthology):
  Key: -> activation, -| inhibition, => induced expression, =| repressed expression, --- binding, -+- dissociation, ..> indirect effect, -/- lost interaction, ... state change.
  bcf_12555 [penP] -| beta-Lactam antibiotics
  beta-Lactam antibiotics -| bcf_07840 [mrcA]/bcf_11680 [mrcA]; bcf_05405 [pbp2A]/bcf_07365 [pbp2A]; bcf_09630 [abcA]
  beta-Lactam antibiotics -> bcf_01125 [oppA] group (bcf_01125 [oppA], bcf_01155 [oppA], bcf_05935 [oppA], bcf_08965 [oppA], bcf_09170 [oppA], bcf_10005 [oppA], bcf_13935 [oppA], bcf_17765 [oppA], bcf_17770 [oppA], bcf_17775 [oppA], bcf_05940 [oppB], bcf_05945 [oppC], bcf_05950 [oppD], bcf_05955 [oppF]) (indirect effect)
  beta-Lactam antibiotics -> bcf_05455 [blaR1]
  bcf_05455 [blaR1] -| bcf_05450 [blaI]
  bcf_05450 [blaI] =| bcf_12555 [penP]
  bcf_17010 [bla2] -| beta-Lactam antibiotics

Genes:
  bcf_05450: BlaI family transcriptional regulator, penicillinase repressor [K02171]
  bcf_05455: bla regulator protein blaR1 [K02172]
  bcf_07840: Multimodular transpeptidase-transglycosylase [K05366; EC 2.4.99.28, 3.4.16.4]
  bcf_11680: Multimodular transpeptidase-transglycosylase [K05366; EC 2.4.99.28, 3.4.16.4]
  bcf_05955: Oligopeptide transport ATP-binding protein OppF [K10823]
  bcf_05405: Multimodular transpeptidase-transglycosylase [K12555; EC 2.4.99.28, 3.4.16.4]
  bcf_07365: Multimodular transpeptidase-transglycosylase [K12555; EC 2.4.99.28, 3.4.16.4]
  bcf_01125: Oligopeptide ABC transporter, periplasmic oligopeptide-binding protein OppA [K15580]
  bcf_01155: Oligopeptide ABC transporter, periplasmic oligopeptide-binding protein OppA [K15580]
  bcf_05935: Oligopeptide ABC transporter, periplasmic oligopeptide-binding protein OppA [K15580]
  bcf_08965: Oligopeptide ABC transporter, periplasmic oligopeptide-binding protein OppA [K15580]
  bcf_09170: Oligopeptide ABC transporter, periplasmic oligopeptide-binding protein OppA [K15580]
  bcf_10005: Oligopeptide ABC transporter, periplasmic oligopeptide-binding protein OppA [K15580]
  bcf_13935: Oligopeptide ABC transporter, periplasmic oligopeptide-binding protein OppA [K15580]
  bcf_17765: Oligopeptide ABC transporter, periplasmic oligopeptide-binding protein OppA [K15580]
  bcf_17770: Oligopeptide ABC transporter, periplasmic oligopeptide-binding protein OppA [K15580]
  bcf_17775: Oligopeptide ABC transporter, periplasmic oligopeptide-binding protein OppA [K15580]
  bcf_05940: Oligopeptide transport system permease protein OppB [K15581]
  bcf_05945: Oligopeptide transport system permease protein OppC [K15582]
  bcf_05950: Oligopeptide transport ATP-binding protein OppD [K15583]
  bcf_12555: Beta-lactamase class A [K17836; EC 3.5.2.6]
  bcf_17010: beta-lactamase II [K17837; EC 3.5.2.6]
  bcf_09630: Lipid A export ATP-binding/permease protein MsbA [K18104; EC 7.6.2.2]

Modules complete in this genome:
  beta-Lactam resistance, Bla system (M00627)
